# Base excision repair - Bacillus sp. 275
KEGG pathway bazs03410
Organism: Bacillus sp. 275 (Prokaryotes > Bacteria > Bacilli > Bacillus)
Projected from a reference pathway through KEGG orthologs, so not all of it need apply to this organism.
Class: Genetic Information Processing > Replication and repair

Base excision repair (BER) is the predominant DNA damage repair pathway for the processing of small base lesions, derived from oxidation and alkylation damages. BER is normally defined as DNA repair initiated by lesion-specific DNA glycosylases and completed by either of the two sub-pathways: short-patch BER where only one nucleotide is replaced and long-patch BER where 2-13 nucleotides are replaced. Each sub-pathway of BER relies on the formation of protein complexes that assemble at the site of the DNA lesion and facilitate repair in a coordinated fashion. This process of complex formation appears to provide an increase in specificity and efficiency to the BER pathway, thereby facilitating the maintenance of genome integrity by preventing the accumulation of highly toxic repair intermediates.

Genes:
BZ167_18865: endonuclease III [K10773; EC 3.2.2.-, 4.2.99.18]
BZ167_11230: uracil-DNA glycosylase [K03648; EC 3.2.2.27]
BZ167_05320: A/G-specific adenine glycosylase [K03575; EC 3.2.2.31]
BZ167_10930: DNA-3-methyladenine glycosylase [K03652; EC 3.2.2.21]
BZ167_15925: DNA-formamidopyrimidine glycosylase [K10563; EC 3.2.2.23, 4.2.99.18]
BZ167_05565: DNA-3-methyladenine glycosylase [K01247; EC 3.2.2.21]
BZ167_09860: exodeoxyribonuclease III [K01142; EC 3.1.11.2]
BZ167_17390: endonuclease [K01151; EC 3.1.21.2]
BZ167_15920: DNA polymerase I [K02335; EC 2.7.7.7]
BZ167_16650: single-stranded-DNA-specific exonuclease RecJ [K07462; EC 3.1.-.-]
ligA (BZ167_06095): (GenBank) DNA ligase (NAD(+)) LigA [K01972; EC 6.5.1.2]
